A KEGG organism pathway
Organism: Pseudomonas paraeruginosa (Prokaryotes > Bacteria > other Gammaproteobacteria > Pseudomonas)
Derived from the reference map by orthology, which does not show that the pathway is active here.
Only part of this genome's gene assignments is listed here.

## Reaction sequence 1 (genes listed for only part of it)
1) D-Glucose 1-phosphate => ADP-glucose. Reaction R00948.
2) ADP-glucose => Amylose. Reaction R02421.
3) Amylose => Starch. Reaction R02110.
4) Starch => Maltodextrin. Starch + n H2O <=> (n+1) Maltodextrin (R11261, EC 3.2.1.68). Catalysed by isoamylase: glgX (B7D75_14290).
5) Maltodextrin <=> 1-alpha-D-[(1->4)-alpha-D-Glucosyl](n-1)-alpha-D-glucopyranoside (R01824, EC 5.4.99.15). Catalysed by (1->4)-alpha-D-glucan 1-alpha-D-glucosylmutase: B7D75_14280.
6) 1-alpha-D-[(1->4)-alpha-D-Glucosyl](n-1)-alpha-D-glucopyranoside => alpha,alpha-Trehalose. 1-alpha-D-[(1->4)-alpha-D-Glucosyl](n-1)-alpha-D-glucopyranoside + H2O <=> alpha,alpha-Trehalose + Maltodextrin (R11256, EC 3.2.1.141). Catalysed by maltooligosyltrehalose trehalohydrolase: treZ (B7D75_14270).

## Further reactions
- D-Glucose 1-phosphate => UDP-glucose. UTP + D-Glucose 1-phosphate <=> Diphosphate + UDP-glucose (R00289, EC 2.7.7.9). Catalysed by UTP--glucose-1-phosphate uridylyltransferase: galU (B7D75_14860).
- Starch => D-Glucose 1-phosphate. Starch + Orthophosphate <=> Amylose + D-Glucose 1-phosphate (R02111, EC 2.4.1.1). Catalysed by 4-alpha-glucanotransferase: malQ (B7D75_14275).
- D-Glucose => D-Glucose 6-phosphate. ATP + D-Glucose <=> ADP + D-Glucose 6-phosphate (R00299, EC 2.7.1.2). Catalysed by glucokinase: B7D75_09030.
- alpha,alpha-Trehalose => D-Glucose. alpha,alpha-Trehalose + H2O <=> 2 D-Glucose (R00010, EC 3.2.1.28). Catalysed by alpha,alpha-trehalase: treA (B7D75_13155).
- D-Glucose 6-phosphate <=> D-Fructose 6-phosphate (R00771, EC 5.3.1.9). Catalysed by glucose-6-phosphate isomerase: B7D75_24535.
- Cellobiose => D-Glucose. Cellobiose + H2O <=> 2 D-Glucose (R00306, EC 3.2.1.21). Catalysed by beta-glucosidase: B7D75_12135.
- Cellodextrin => Cellobiose + D-Glucose. Cellodextrin + (n-2) H2O <=> (n-2) D-Glucose + Cellobiose (R02887, EC 3.2.1.21). Catalysed by beta-glucosidase: B7D75_12135.
- Starch <=> Dextrin + Maltose (R02112, EC 3.2.1.1). Catalysed by maltose alpha-D-glucosyltransferase / alpha-amylase: treS (B7D75_14335).
- Maltose => D-Glucose. Maltose + H2O <=> 2 D-Glucose (R00028, EC 3.2.1.20). Catalysed by alpha-glucosidase: B7D75_14085.
- Maltose <=> alpha,alpha-Trehalose (R01557, EC 5.4.99.16). Catalysed by maltose alpha-D-glucosyltransferase / alpha-amylase: treS.
- Maltose => D-Glucose + Amylose. Amylose + n D-Glucose <=> n Maltose (R05196, EC 2.4.1.25). Catalysed by 4-alpha-glucanotransferase: malQ.
- Maltodextrin => Maltose. Maltodextrin + H2O <=> Maltose (R11262, EC 3.2.1.1). Catalysed by maltose alpha-D-glucosyltransferase / alpha-amylase: treS.
- Sucrose => D-Glucose + D-Fructose. Sucrose + H2O <=> D-Fructose + D-Glucose (R00801, EC 3.2.1.20). Catalysed by alpha-glucosidase: B7D75_14085.
- D-Fructose => D-Fructose 6-phosphate. ATP + D-Fructose <=> ADP + D-Fructose 6-phosphate (R00760, EC 2.7.1.4). Catalysed by fructokinase: B7D75_13375.
- beta-D-Glucoside => D-Glucose. beta-D-Glucoside + H2O <=> D-Glucose + ROH (R03527, EC 3.2.1.21). Catalysed by beta-glucosidase: B7D75_12135.

Name of this pathway: Starch and sucrose metabolism - Pseudomonas paraeruginosa
KEGG pathway ppaa00500
Class: Metabolism > Carbohydrate metabolism
